One subsystem of 1196171.3 (emmamglass/PATHGENN), a genome-scale metabolic model of Listeria monocytogenes serotype 4b str. 02-1103: 7 reactions and 11 genes.
The model file names no subsystems; reactions are grouped by the subsystem or pathway that their identifiers have in BiGG, VMH, KEGG or MetaCyc, so a group may be only a fragment of its pathway.
Identifiers like lmf:LMOf2365_2167 are KEGG genes, often of other species, which seem to stand in for this genome's matching genes.

- Glyceraldehyde3-phosphate + Glycerone-phosphate ⇌ D-fructose-1,6-bisphosphate in the cytosol. Fructose-Bisphosphate Aldolase, Putative (EC 4.1.2.13), encoded by lmf:LMOf2365_2167 or lmf:LMOf2365_2168 or lmf:LMOf2365_0379.
- H2O + D-fructose-1,6-bisphosphate ⇌ Phosphate + D-fructose-6-phosphate in the cytosol. Fructose-1,6-Bisphosphatase, Putative / D-Fructose-1,6-Bisphosphate 1-Phosphohydrolase, Putative / Fbpase, Putative (EC 3.1.3.11), encoded by lmf:LMOf2365_0847.
- ATP + D-fructose-6-phosphate ⇌ ADP + H+ + D-fructose-1,6-bisphosphate in the cytosol. Phosphofructokinase (EC 2.7.1.11), encoded by lmo:lmo1571.
- D-arabino-6-Phospho-hex-3-ulose ⇌ D-fructose-6-phosphate in the cytosol. D-Arabino-Hex-3-Ulose-6-Phosphate Isomerase (EC 5.3.1.27), encoded by ciu:G4D55_20120 or jeo:JMA_08730.
- H4MPT + L-Serine ⇌ 5,10-Methylenetetrahydromethanopterin + H2O + Glycine in the cytosol. 5,10-methylenetetrahydromethanopterin:glycine hydroxymethyltransferase (EC 2.1.2.-, 2.1.2.1), encoded by lmf:LMOf2365_2512 or rgl:CS053_14505.
- 7,8-didemethyl-8-hydroxy-5-deazariboflavin + lactyl-(2)-diphospho-(5')-guanosine → 10-[(2S,3S,4R)-5-{[(1S)-1-carboxylatoethyl phosphonato]oxy}-2,3,4-trihydroxypentyl]-8-hydroxy- 2,4-dioxo-2H,3H,4H,10H-pyrimido[4,5-b]quinolin-3-ide + H+ + GMP in the cytosol. (2S)-Lactyl-2-Diphospho-5'-Guanosine:7,8-Didemethyl-8-Hydroxy-5-Deazariboflavin Lactylphosphotransferase (EC 2.7.8.28), encoded by mfv:Mfer_0319.
- S-Formylglutathione + H2O ⇌ GSH + Formate + H+ in the cytosol. S-FORMYLGLUTATHIONE-HYDROLASE-RXN (EC 3.1.2.12), encoded by oai:OLEAN_C09750.

Subsystem: Methane metabolism